One subsystem of Path2Models BMID000000142701, a genome-scale metabolic model of Listeria monocytogenes SLCC2376: 3 reactions and 3 genes.
The model assigns no subsystems; reactions are grouped by the KEGG pathway of their KEGG reaction, so a group may be only a fragment of its pathway. Arrows are two-way because the pipeline did not curate directions.

- H(+) + beta-D-glucose 6-phosphate(2-) + ADP <=> ATP + D-glucopyranose in the intracellular. ATP:D-glucose 6-phosphotransferase (EC 2.7.1.1, 2.7.1.2), encoded by LMOSLCC2376_1293.
- H2O + 1D-myo-inositol 3-phosphate(2-) <=> myo-inositol + phosphate in the intracellular. 1D-myo-Inositol 3-phosphate phosphohydrolase (EC 3.1.3.25), encoded by LMOSLCC2376_1035.
- beta-D-glucose 6-phosphate(2-) <=> alpha-D-glucose 1-phosphate(2-) in the intracellular. alpha-D-Glucose 1-phosphate 1,6-phosphomutase (EC 5.4.2.2, 5.4.2.5), encoded by LMOSLCC2376_2368.

Subsystem: Streptomycin biosynthesis